One subsystem of iNJ661_biomass9_plus_vitamins_0.052 (SBRG/MetPath), a genome-scale metabolic model of Mycobacterium tuberculosis H37Rv: 5 reactions and 4 genes.

reaction | equation | compartment | EC | gene rule | PMID
4 carboxymuconolactone decarboxylase | 2 Carboxy 2 5 dihydro 5 oxofuran 2 acetate => 5 Oxo 4 5 dihydrofuran 2 acetate + CO2 + H | cytosol | 4.1.1.44 | Rv0771 | -
Ech hydrogenase no electron transport | 2 ferredoxin oxidized 24Fe 4S + H2 <=> 2 ferredoxin reduced 24Fe 4S + 2 H | cytosol | - | - | -
carboxylic acid dissociation | CO2 + H2O <=> carbonic acid | cytosol | 4.2.1.1 | Rv3273 or canB [Rv3588c] | -
HCO3 equilibration reaction | CO2 + H2O <=> H + Bicarbonate | cytosol | 4.2.1.1 | Rv3273 or canB [Rv3588c] | -
inorganic diphosphatase | H2O + Diphosphate => H + 2 Phosphate | cytosol | 3.6.1.1 | ppa [Rv3628] | -

Genes: Rv0771, Rv3273, canB, ppa

Subsystem: Miscellaneous